One subsystem of ecMycoModel_max (Blanka-Izso/GECKO), a genome-scale metabolic model of Mycobacterium tuberculosis H37Rv: 26 reactions and 13 genes.
The model file names no subsystems; reactions are grouped by the subsystem or pathway that their identifiers have in BiGG, VMH, KEGG or MetaCyc, so a group may be only a fragment of its pathway.

1. 2-oxoisovalerate dehydrogenase (acylating; 3-methyl-2-oxopentanoate), EC 1.3.99.3
   2-Methylbutanoyl-CoA + FAD + 0.00124121 prot_Rv3140 => Trans-2-Methylbut-2-enoyl-CoA + FADH2  (cytosol)
   Genes: fadE23 [Rv3140]

2. 2 Methylprop 2 enoyl CoA  2 Methylbut 2 enoyl CoA, EC 4.2.1.17
   Trans-2-Methylbut-2-enoyl-CoA + H2O + 0.00133678 prot_Rv1070c => (S)-3-Hydroxy-2-methylbutyryl-CoA  (cytosol)
   Genes: echA8 [Rv1070c]

3. 3 hydroxyacyl CoA dehydrogenase  2 Methylacetoacetyl CoA, EC 1.1.1.35, 1.1.1.178
   (S)-3-Hydroxy-2-methylbutyryl-CoA + NAD+ + 42.769 prot_Rv3774 => 2-Methyl-3-acetoacetyl-CoA + H+ + NADH  (cytosol)
   Genes: echA21 [Rv3774]

4. 2-Methylacetyl-CoA thiolase, EC 2.3.1.9, 2.3.1.16
   2-Methyl-3-acetoacetyl-CoA + CoA + 4.88944e-07 prot_Rv1135A => Acetyl-CoA + Propanoyl-CoA  (cytosol)
   Genes: Rv1135A

5. 2-Methylacetyl-CoA thiolase (reversible), EC 2.3.1.9, 2.3.1.16
   Acetyl-CoA + Propanoyl-CoA + 1.16415 prot_Rv1135A => 2-Methyl-3-acetoacetyl-CoA + CoA  (cytosol)
   Genes: Rv1135A

6. 2-Methylacetyl-CoA thiolase, EC 2.3.1.9, 2.3.1.16
   2-Methyl-3-acetoacetyl-CoA + CoA + 2.56144e-06 prot_Rv0243 => Acetyl-CoA + Propanoyl-CoA  (cytosol)
   Genes: fadA2 [Rv0243]

7. 2-Methylacetyl-CoA thiolase (reversible), EC 2.3.1.9, 2.3.1.16
   Acetyl-CoA + Propanoyl-CoA + 6.09868 prot_Rv0243 => 2-Methyl-3-acetoacetyl-CoA + CoA  (cytosol)
   Genes: fadA2 [Rv0243]

8. 2-Methylacetyl-CoA thiolase, EC 2.3.1.9, 2.3.1.16
   2-Methyl-3-acetoacetyl-CoA + CoA + 2.24822e-06 prot_Rv1323 => Acetyl-CoA + Propanoyl-CoA  (cytosol)
   Genes: fadA4 [Rv1323]

9. 2-Methylacetyl-CoA thiolase (reversible), EC 2.3.1.9, 2.3.1.16
   Acetyl-CoA + Propanoyl-CoA + 5.35291 prot_Rv1323 => 2-Methyl-3-acetoacetyl-CoA + CoA  (cytosol)
   Genes: fadA4 [Rv1323]

10. 2-Methylacetyl-CoA thiolase, EC 2.3.1.9, 2.3.1.16
   2-Methyl-3-acetoacetyl-CoA + CoA + 2.38778e-06 prot_Rv3556c => Acetyl-CoA + Propanoyl-CoA  (cytosol)
   Genes: fadA6 [Rv3556c]

11. 2-Methylacetyl-CoA thiolase (reversible), EC 2.3.1.9, 2.3.1.16
   Acetyl-CoA + Propanoyl-CoA + 5.68519 prot_Rv3556c => 2-Methyl-3-acetoacetyl-CoA + CoA  (cytosol)
   Genes: fadA6 [Rv3556c]

12. 2-Methylacetyl-CoA thiolase, EC 2.3.1.9, 2.3.1.16
   2-Methyl-3-acetoacetyl-CoA + CoA + 2.36967e-06 prot_Rv1074c => Acetyl-CoA + Propanoyl-CoA  (cytosol)
   Genes: fadA3 [Rv1074c]

13. 2-Methylacetyl-CoA thiolase (reversible), EC 2.3.1.9, 2.3.1.16
   Acetyl-CoA + Propanoyl-CoA + 5.64206 prot_Rv1074c => 2-Methyl-3-acetoacetyl-CoA + CoA  (cytosol)
   Genes: fadA3 [Rv1074c]

14. 2-Methylacetyl-CoA thiolase, EC 2.3.1.9, 2.3.1.16
   2-Methyl-3-acetoacetyl-CoA + CoA + 2.35628e-06 prot_Rv0859 => Acetyl-CoA + Propanoyl-CoA  (cytosol)
   Genes: Rv0859

15. 2-Methylacetyl-CoA thiolase (reversible), EC 2.3.1.9, 2.3.1.16
   Acetyl-CoA + Propanoyl-CoA + 5.61019 prot_Rv0859 => 2-Methyl-3-acetoacetyl-CoA + CoA  (cytosol)
   Genes: Rv0859

16. 3 hydroxyacyl CoA dehydrogenase  2 Methylacetoacetyl CoA, EC 1.1.1.35, 1.1.1.178
   (S)-3-Hydroxy-2-methylbutyryl-CoA + NAD+ + 37.8998 prot_Rv1144 => 2-Methyl-3-acetoacetyl-CoA + H+ + NADH  (cytosol)
   Genes: Rv1144

17. 2 Methylprop 2 enoyl CoA  2 Methylbut 2 enoyl CoA, EC 4.2.1.17
   Trans-2-Methylbut-2-enoyl-CoA + H2O + 0.00127581 prot_Rv0905 => (S)-3-Hydroxy-2-methylbutyryl-CoA  (cytosol)
   Genes: echA6 [Rv0905]

18. 2 Methylprop 2 enoyl CoA  2 Methylbut 2 enoyl CoA, EC 4.2.1.17
   Trans-2-Methylbut-2-enoyl-CoA + H2O + 0.00128811 prot_Rv2486 => (S)-3-Hydroxy-2-methylbutyryl-CoA  (cytosol)
   Genes: echA14 [Rv2486]

19. 2 Methylprop 2 enoyl CoA  2 Methylbut 2 enoyl CoA, EC 4.2.1.17
   Trans-2-Methylbut-2-enoyl-CoA + H2O + 0.00149864 prot_Rv1472 => (S)-3-Hydroxy-2-methylbutyryl-CoA  (cytosol)
   Genes: echA12 [Rv1472]

20. 2 Methylprop 2 enoyl CoA  2 Methylbut 2 enoyl CoA, EC 4.2.1.17
   Trans-2-Methylbut-2-enoyl-CoA + H2O + 0.00142639 prot_Rv3774 => (S)-3-Hydroxy-2-methylbutyryl-CoA  (cytosol)
   Genes: echA21 [Rv3774]

21. R02661
   FAD + Isobutyryl-CoA => 2-Methylprop-2-enoyl-CoA + FADH2  (cytosol)
   Genes: fadE23 [Rv3140]

22. 3-hydroxyacyl-CoA dehydratase (3-hydroxyisobutyryl-CoA) (mitochondria), EC 4.2.1.17
   2-Methylprop-2-enoyl-CoA + H2O + 0.00133678 prot_Rv1070c => (S)-3-Hydroxyisobutyryl-CoA  (cytosol)
   Genes: echA8 [Rv1070c]

23. 3-hydroxyacyl-CoA dehydratase (3-hydroxyisobutyryl-CoA) (mitochondria), EC 4.2.1.17
   2-Methylprop-2-enoyl-CoA + H2O + 0.00127581 prot_Rv0905 => (S)-3-Hydroxyisobutyryl-CoA  (cytosol)
   Genes: echA6 [Rv0905]

24. 3-hydroxyacyl-CoA dehydratase (3-hydroxyisobutyryl-CoA) (mitochondria), EC 4.2.1.17
   2-Methylprop-2-enoyl-CoA + H2O + 0.00128811 prot_Rv2486 => (S)-3-Hydroxyisobutyryl-CoA  (cytosol)
   Genes: echA14 [Rv2486]

25. 3-hydroxyacyl-CoA dehydratase (3-hydroxyisobutyryl-CoA) (mitochondria), EC 4.2.1.17
   2-Methylprop-2-enoyl-CoA + H2O + 0.00149864 prot_Rv1472 => (S)-3-Hydroxyisobutyryl-CoA  (cytosol)
   Genes: echA12 [Rv1472]

26. 3-hydroxyacyl-CoA dehydratase (3-hydroxyisobutyryl-CoA) (mitochondria), EC 4.2.1.17
   2-Methylprop-2-enoyl-CoA + H2O + 0.00142639 prot_Rv3774 => (S)-3-Hydroxyisobutyryl-CoA  (cytosol)
   Genes: echA21 [Rv3774]

Subsystem: Valine, leucine and isoleucine degradation